Folate metabolism in Streptococcus pyogenes SSI 1
Subsystem of AGORA2 Streptococcus pyogenes SSI 1, a genome-scale metabolic model of Streptococcus pyogenes SSI 1, version 2.01. It holds 21 reactions and 13 genes.

reaction | equation | compartment | EC | gene rule | PMID
ADCS: 4-amino-4-deoxychorismate synthase | chorismate + L-glutamine → 4-amino-4-deoxychorismate + L-glutamate | cytosol | 2.6.1.85 | SPS_RS08860 or SPS_RS08855 | -
ADCL: 4-aminobenzoate synthase | 4-amino-4-deoxychorismate → 4-Aminobenzoate + H+ + Pyruvate | cytosol | 4.1.3.38 | SPS_RS08855 | -
DHPS: dihydropteroate synthase | 2-Amino-4-hydroxy-6-hydroxymethyl-7,8-dihydropteridine + 4-Aminobenzoate → Dihydropteroate + H2O | cytosol | 2.5.1.15 | SPS_RS05035 | -
DHFS: dihydrofolate synthase | ATP + Dihydropteroate + L-glutamate → ADP + 7,8-Dihydrofolate + H+ + phosphate | cytosol | 6.3.2.12 | (SPS_RS06795 or SPS_RS05025) and (SPS_RS05025 or SPS_RS06795) | -
DHFOR2: dihydrofolate reductase | 7,8-Dihydrofolate + NADP+ ⇌ Folate + NADPH | cytosol | 1.5.1.3 | SPS_RS06515 | -
DHFR: Dihydrofolate Reductase | 7,8-Dihydrofolate + H+ + NADPH ⇌ NADP+ + 5,6,7,8-Tetrahydrofolate | cytosol | 1.5.1.3 | SPS_RS06515 | -
FPGS_tm: TetrahydrofolateL-glutamate gamma-ligase (ADP-forming) | ATP + L-glutamate + 5,6,7,8-Tetrahydrofolate → ADP + H+ + phosphate + Tetrahydrofolyl-[Glu](2) | cytosol | 6.3.2.17 | (SPS_RS05025 or SPS_RS06795) and (SPS_RS06795 or SPS_RS05025) | -
FTHFL: Formate-Tetrahydrofolate Ligase | ATP + Formate + 5,6,7,8-Tetrahydrofolate → 10-Formyltetrahydrofolate + ADP + phosphate | cytosol | 6.3.2.17 | SPS_RS09175 or SPS_RS05500 | -
FPGS7: Folylpolyglutamate Synthetase (10Fthf) | 10-Formyltetrahydrofolate + ATP + 4 L-glutamate → 10-formyltetrahydrofolate-[Glu](5) + ADP + 3 H2O + H+ + phosphate | cytosol | 6.3.2.17 | (SPS_RS06795 or SPS_RS05025) and (SPS_RS05025 or SPS_RS06795) | -
MTHFC: Methenyltetrahydrofolate Cyclohydrolase | H2O + 5,10-Methenyltetrahydrofolate ⇌ 10-Formyltetrahydrofolate + H+ | cytosol | 3.5.4.9 | (SPS_RS05500 or SPS_RS09175) or (SPS_RS03765 and SPS_RS03765) | -
GLUFORT: Glutamate formiminotransferase (EC 2.1.2.5) @ Glutamate formyltransferase | 5-Formiminotetrahydrofolate + L-glutamate ⇌ N-Formimidoyl-L-glutamate + H+ + 5,6,7,8-Tetrahydrofolate | cytosol | 2.1.2.5 | SPS_RS09165 | -
FOLD3: dihydropteroate synthase | 2-Amino-4-hydroxy-6-hydroxymethyl-7,8-dihydropteridine diphosphate + 4-Aminobenzoate → Dihydropteroate + Diphosphate | cytosol | 2.5.1.15 | SPS_RS05035 | -
DHNPA: dihydroneopterin aldolase | Dihydroneopterin → 2-Amino-4-hydroxy-6-hydroxymethyl-7,8-dihydropteridine + glycolaldehyde | cytosol | 4.1.2.25 | SPS_RS05040 | -
HPPK: 2-amino-4-hydroxy-6-hydroxymethyldihydropteridine diphosphokinase | 2-Amino-4-hydroxy-6-hydroxymethyl-7,8-dihydropteridine + ATP → 2-Amino-4-hydroxy-6-hydroxymethyl-7,8-dihydropteridine diphosphate + AMP + H+ | cytosol | 2.7.6.3 | SPS_RS05045 | -
FTCD: formimidoyltransferase cyclodeaminase | 5-Formiminotetrahydrofolate + 2 H+ → 5,10-Methenyltetrahydrofolate + Ammonium | cytosol | 4.3.1.4 | - | -
MTHFD: Methylenetetrahydrofolate Dehydrogenase (NADP) | 5,10-Methylenetetrahydrofolate + NADP+ ⇌ 5,10-Methenyltetrahydrofolate + NADPH | cytosol | 1.5.1.5 | SPS_RS03765 and SPS_RS03765 | -
METFR: methylenetetrahydrofolate reductase NADPH2 | 5-Methyltetrahydrofolate + NADP+ ⇌ 2 H+ + 5,10-Methylenetetrahydrofolate + NADPH | cytosol | 1.5.1.20 | - | -
r0120: GTP 7, 8-8, 9-Dihydrolase | GTP + H2O → Formamidopyrimidine nucleoside triphosphate | cytosol | 3.5.4.16 | SPS_RS05030 | -
r0775: Formamidopyrimidine Nucleoside Triphosphate 7, 8-8, 9-Dihydrolase | Formamidopyrimidine nucleoside triphosphate + H2O → 2,5-Diaminopyrimidine nucleoside triphosphate + Formate + H+ | cytosol | 3.5.4.16 | SPS_RS05030 | -
r0777: GTP 7, 8-8, 9-Dihydrolase | 2,5-Diaminopyrimidine nucleoside triphosphate → 2,5-Diamino-6-(5-triphosphoryl-3,4-trihydroxy-2-oxopentyl)- amino-4-oxopyrimidine | cytosol | 3.5.4.16 | SPS_RS05030 | -
r0708: 2-Amino-4-Hydroxy-6- (Erythro-1, 2, 3-Trihydroxypropyl) Dihydropteridine Triphosphate 7, 8-8, 9-Dihydrolase | 7,8-dihydroneopterin 3-triphosphate(4-) + H2O → 2,5-Diamino-6-(5-triphosphoryl-3,4-trihydroxy-2-oxopentyl)- amino-4-oxopyrimidine | cytosol | 3.5.4.16 | SPS_RS05030 | -

Genes: SPS_RS08855, SPS_RS08860, SPS_RS06515, SPS_RS06795, SPS_RS05025, SPS_RS05040, SPS_RS05035, SPS_RS09175, SPS_RS05500, SPS_RS09165, SPS_RS05045, SPS_RS03765, SPS_RS05030